1947433.0 (lanl/friendlyNets): Starch and sucrose metabolism
Organism: Ruminococcus sp. UBA6407
7 reactions and 9 genes.
The model file names no subsystems; reactions are grouped by the subsystem or pathway that their identifiers have in BiGG, VMH, KEGG or MetaCyc, so a group may be only a fragment of its pathway.

- Phosphate + Maltose <=> beta-D-Glucose 1-phosphate + D-Glucose in the cytosol. Maltose:phosphate 1-beta-D-glucosyltransferase (EC 2.4.1.8), encoded by MCR5729457.1 or MCR5729172.1 or MCR5730348.1.
- Maltose + Maltotetraose <=> D-Glucose + Maltopentaose in the cytosol. Amylomaltase (maltotetraose) (EC 2.4.1.25, 2.4.1.8, 3.2.1.20), encoded by MCR5729171.1.
- Maltose + Maltopentaose <=> Maltohexaose + D-Glucose in the cytosol. Amylomaltase (maltopentaose) (EC 2.4.1.25, 2.4.1.8, 3.2.1.20), encoded by MCR5729171.1.
- Amylotriose + Maltose <=> D-Glucose + Maltotetraose in the cytosol. Amylomaltase (maltotriose) (EC 2.4.1.25, 2.4.1.8, 3.2.1.20), encoded by MCR5729171.1.
- Phosphate + CELB <=> D-Glucose + Glucose-1-phosphate in the cytosol. cellobiose:phosphate alpha-D-glucosyltransferase (EC 2.4.1.20), encoded by MCR5728793.1.
- ATP + Glucose-1-phosphate => ADPglucose + PPi in the cytosol. ATP:alpha-D-glucose-1-phosphate adenylyltransferase (EC 2.7.7.27), encoded by MCR5730130.1 and MCR5730129.1.
- CELB + H2O => 2 D-Glucose in the cytosol. cellobiose glucohydrolase (EC 3.2.1.21, 3.2.1.74), encoded by MCR5729234.1 or MCR5729931.1.

Genes: MCR5729171.1, MCR5730130.1, MCR5730129.1, MCR5729457.1, MCR5729172.1, MCR5730348.1, MCR5729234.1, MCR5729931.1, MCR5728793.1